Organism: Porphyromonas gingivalis ATCC 33277
Category: Metabolite Pathway / Metabolic
Propagated by homology from SMP0000944

Summary
The sulfur metabolism pathway starts in three possible ways. The first is the uptake of sulfate through an active transport reaction via a sulfate transport system containing an ATP-binding protein which hydrolyses ATP. Sulfate is converted by the sulfate adenylyltransferase enzymatic complex to adenosine phosphosulfate through the addition of adenine from a molecule of ATP, along with one phosphate group. Adenosine phosphosulfate is further converted to phoaphoadenosine phosphosulfate through an ATP hydrolysis and dehydrogenation reaction by the adenylyl-sulfate kinase. Phoaphoadenosine phosphosulfate is finally dehydrogenated and converted to sulfite by phosphoadenosine phosphosulfate reductase. This reaction requires magnesium, and adenosine 3',5'-diphosphate is the bi-product. A thioredoxin is also oxidized. Sulfite can also be produced from the dehydrogenation of cyanide along with the conversion of thiosulfate to thiocyanate by the thiosulfate sulfurtransferase enzymatic complex. Sulfite next undergoes a series of reactions that lead to the production of pyruvic acid, which is a precursor for pathways such as gluconeogenesis. The first reaction in this series is the conversion of sulfite to hydrogen sulfide through hygrogenation and the deoxygenation of sulfite to form a water molecule. The reaction is catalyzed by the sulfite reductase [NADPH] flavoprotein alpha and beta components. Siroheme, 4Fe-4S, flavin mononucleotide, and FAD function as cofactors or prosthetic groups. Hydrogen sulfide next undergoes dehydrogenation in a reversible reaction to form L-Cysteine and acetic acid, via the cysteine synthase complex and the coenzyme pyridoxal 5'-phosphate. L-Cysteine is dehydrogenated and converted to 2-aminoacrylic acid (a bronsted acid) and hydrogen sulfide(which may be reused) by a larger enzymatic complex composed of cysteine synthase A/B, protein malY, cystathionine-β-lyase, and tryptophanase, along with the coenzyme pyridoxal 5'-phosphate. 2-aminoacrylic acid isomerizes to 2-iminopropanoate, which along with a water molecule and a hydrogen ion is lastly converted to pyruvic acid and ammonium in a spontaneous fashion. The second possible initial starting point for sulfur metabolism is the import of taurine(an alternate sulfur source) into the cytoplasm via the taurine ABC transporter complex. Taurine, oxoglutaric acid, and oxygen are converted to sulfite by the alpha-ketoglutarate-dependent taurine dioxygenase. Carbon dioxide, succinic acid, and aminoacetaldehyde are bi-products of this reaction. Sulfite next enters pyruvic acid synthesis as already described. The third variant of sulfur metabolism starts with the import of an alkyl sulfate, in this case 1-butanesulfonate, into the cytoplasm via an aliphatic sulfonate ABC transporter complex which hydrolyses ATP. 1-butanesulfonate is dehydrogenated and along with oxygen is converted to sulfite and betaine aldehyde by the FMNH2-dependent alkanesulfonate monooxygenase enzyme. Water and flavin mononucleotide(which is used in a subsequent reaction as a prosthetic group) are also produced. Sulfite is next converted to pyruvic acid by the process already described.

Pathway: Sulfur Metabolism (Methanesulfonate) (SMP0438905)